AGORA2 Salmonella enterica subsp enterica serovar Enteritidis str 596866 70: Vitamin B2 metabolism
Organism: Salmonella enterica subsp enterica serovar Enteritidis str 596866 70
13 reactions and 13 genes.

1. 3,4-Dihydroxy-2-butanone-4-phosphate synthase (DB4PS), EC 4.1.99.12
   D-ribulose 5-phosphate(2-) → 3,4-dihydroxy-2-butanone 4-phosphate + Formate + H+  (cytosol)
   Genes: 910415.3.1517_6.peg

2. riboflavin synthase (RBFSa), EC 2.5.1.9
   4-(1-D-Ribitylamino)-5-aminouracil + 3,4-dihydroxy-2-butanone 4-phosphate → 6,7-Dimethyl-8-(1-D-ribityl)lumazine + 2 H2O + phosphate  (cytosol)
   Genes: 910415.3.4570_8.peg

3. riboflavin synthase (RBFSb), EC 2.5.1.9
   2 6,7-Dimethyl-8-(1-D-ribityl)lumazine → 4-(1-D-Ribitylamino)-5-aminouracil + Riboflavin  (cytosol)
   Genes: 910415.3.2460_10.peg

4. Riboflavin Kinase (RBFK), EC 2.7.1.26
   ATP + Riboflavin → ADP + FMN + H+  (cytosol)
   Genes: 910415.3.3501_19_17.peg

5. FMN Adenylyltransferase (FMNAT), EC 2.7.7.2
   ATP + FMN + H+ → FAD + Diphosphate  (cytosol)
   Genes: 910415.3.3501_19_17.peg

6. diaminohydroxyphosphoribosylaminopryrimidine deaminase (25drapp) (DHPPDA2), EC 3.5.4.26
   2,5-Diamino-6-(ribosylamino)-4-(3H)-pyrimidinone 5-phosphate + H2O + H+ → 5-Amino-6-(5-phosphoribosylamino)uracil + Ammonium  (cytosol)
   Genes: 910415.3.4571_2_5.peg

7. 5-amino-6-(5-phosphoribosylamino)uracil reductase (APRAUR), EC 1.1.1.193
   5-Amino-6-(5-phosphoribosylamino)uracil + H+ + NADPH → 5-Amino-6-(5-phosphoribitylamino)uracil + NADP+  (cytosol)
   Genes: 910415.3.4571_2_5.peg

8. pyrimidine phosphatase (PMDPHT), EC 3.1.3.-
   5-Amino-6-(5-phosphoribitylamino)uracil + H2O → 4-(1-D-Ribitylamino)-5-aminouracil + phosphate  (cytosol)

9. Ferroxidase (FERO), EC 1.16.3.1
   4 Fe2+ + 4 H+ + O2 → 4 Fe3+ + 2 H2O  (cytosol)
   Genes: SEEE6670_RS43375

10. GTP cyclohydrolase II (GTPCII), EC 3.5.4.25
   GTP + 3 H2O → 2,5-Diamino-6-hydroxy-4-(5-phosphoribosylamino)-pyrimidine + Formate + 2 H+ + Diphosphate  (cytosol)
   Genes: 910415.3.2786.peg

11. diaminohydroxyphosphoribosylaminopyrimidine deaminase (DHPPDA), EC 3.5.4.26
   2,5-Diamino-6-hydroxy-4-(5-phosphoribosylamino)-pyrimidine + H2O + H+ → 5-Amino-6-(5-phosphoribosylamino)uracil + Ammonium  (cytosol)
   Genes: SEEE6670_RS45265 and SEEE6670_RS45265

12. GTP diphosphokinase (GTPDPK), EC 2.7.6.5
   ATP + GTP → AMP + Guanosine 3-diphosphate 5-triphosphate + H+  (cytosol)
   Genes: SEEE6670_RS29870 or SEEE6670_RS42625

13. 5-Nucleotidase (dTMP) (NTD5_a), EC 3.1.3.35, 3.1.3.5, 3.1.3.89
   H2O + NMN → phosphate + N-Ribosylnicotinamide  (cytosol)
   Genes: (SEEE6670_RS32595 or SEEE6670_RS40265) or SEEE6670_RS29560

Genes: 910415.3.4571_2_5.peg, 910415.3.1517_6.peg, SEEE6670_RS45265, SEEE6670_RS43375, 910415.3.3501_19_17.peg, 910415.3.2786.peg, SEEE6670_RS29870, SEEE6670_RS42625, SEEE6670_RS32595, SEEE6670_RS40265, SEEE6670_RS29560, 910415.3.4570_8.peg, 910415.3.2460_10.peg